akk_GCF_018847015.1 (Zhangjyfree/fast-mic-manuscript): reductive TCA cycle II
Organism: an organism or community that the file does not name
20 reactions and 6 genes.

1. (S)-malate:NAD+ oxidoreductase (rxn00248_c0), EC 1.1.1.37
   NAD + L-Malate <=> H+ + NADH + Oxaloacetate  (cytosol)
   Genes: NZ_CP072018_1_345
   KEGG R00342; MetaNetX MNXR101439

2. (S)-malate hydro-lyase (fumarate-forming) (rxn00799_c0), EC 4.2.1.2
   L-Malate <=> H2O + Fumarate  (cytosol)
   Genes: NZ_CP072018_1_2157
   KEGG R01082; MetaNetX MNXR99705

3. fumarate reductase (rxn08527_c0), EC 1.3.5.1
   Fumarate + Menaquinol 8 => Succinate + Menaquinone 8  (cytosol)
   Genes: NZ_CP072018_1_1247

4. Succinate:CoA ligase (ADP-forming) (rxn00285_c0), EC 6.2.1.5
   ATP + CoA + Succinate <=> Phosphate + ADP + Succinyl-CoA  (cytosol)
   Genes: NZ_CP072018_1_2132 and NZ_CP072018_1_2133
   KEGG R00405; MetaNetX MNXR104635

5. 2-oxoglutarate synthase (rxn31312_c0), EC 1.2.7.3
   H+ + CO2 + Succinyl-CoA + 2 Reducedferredoxin <=> CoA + 2-Oxoglutarate + 2 Oxidizedferredoxin  (cytosol)

6. pyruvate ferredoxin oxidoreductase (rxn05938_c0), EC 1.2.7.1
   H+ + CO2 + Acetyl-CoA + 2 Reducedferredoxin <=> Pyruvate + CoA + 2 Oxidizedferredoxin  (cytosol)

7. fumarate reductase complex (i.e. FRD, involved in anaerobic respiration, repressed in aerobic respiration) (rxn09272_c0), EC 1.3.5.1
   Succinate + Ubiquinone-8 => Fumarate + Ubiquinol-8  (cytosol)
   Genes: NZ_CP072018_1_1247

8. fumarate reductase (rxn08528_c0), EC 1.3.5.1
   Fumarate + 2-Demethylmenaquinol 8 => Succinate + 2-Demethylmenaquinone 8  (cytosol)
   Genes: NZ_CP072018_1_1247

9. Succinic dehydrogenase (rxn09417_c0), EC 1.3.5.1
   Succinate + Ubiquinone-6 => Fumarate + Ubiquinol-6  (cytosol)
   Genes: NZ_CP072018_1_1247

10. fumarate reductase (rxn10619_c0), EC 1.3.5.1
   Fumarate + Menaquinol6 => Succinate + Menaquinone6  (cytosol)
   Genes: NZ_CP072018_1_1247

11. succinate dehydrogenase (menaquinol 7:0 proton) (rxn13706_c0), EC 1.3.5.1
   Fumarate [cytosol] + mql7 [extracellular space] <=> Succinate [cytosol] + Menaquinone 7 [extracellular space]
   Genes: NZ_CP072018_1_1247

12. succinate dehydrogenase (methylmenaquinol 7: 0proton) (rxn13707_c0), EC 1.3.5.1
   Fumarate [cytosol] + methymenaquinol 7 [extracellular space] => Succinate [cytosol] + methylmenaquinone 7 [extracellular space]
   Genes: NZ_CP072018_1_1247

13. citrate hydroxymutase (rxn00973_c0), EC 4.2.1.3
   Citrate <=> Isocitrate  (cytosol)
   Genes: NZ_CP072018_1_884
   KEGG R01324; MetaNetX MNXR95384

14. isocitrate hydro-lyase (cis-aconitate-forming) (rxn01388_c0), EC 4.2.1.3
   Isocitrate <=> H2O + cis-Aconitate  (cytosol)
   Genes: NZ_CP072018_1_884
   KEGG R01900; MetaNetX MNXR95387

15. citrate hydro-lyase (cis-aconitate-forming) (rxn00974_c0), EC 4.2.1.3
   Citrate <=> H2O + cis-Aconitate  (cytosol)
   Genes: NZ_CP072018_1_884
   KEGG R01325; MetaNetX MNXR95386

16. isocitrate hydro-lyase (cis-aconitate-forming) (rxn15280_c0), EC 4.2.1.3
   D-threo-Isocitric acid <=> H2O + cis-Aconitate  (cytosol)
   Genes: NZ_CP072018_1_884

17. isocitrate hydro-lyase (cis-aconitate-forming) (rxn15281_c0), EC 4.2.1.3
   D-erythro-Isocitric acid <=> H2O + cis-Aconitate  (cytosol)
   Genes: NZ_CP072018_1_884

18. Itaconate:CoA ligase (ADP-forming) (rxn01731_c0), EC 6.2.1.5
   H+ + ATP + CoA + Itaconate <=> Phosphate + ADP + Itaconyl-CoA  (cytosol)
   Genes: NZ_CP072018_1_2132 and NZ_CP072018_1_2133
   KEGG R02404; MetaNetX MNXR100884

19. citrate hydroxymutase (rxn15171_c0), EC 4.2.1.3
   Citrate <=> D-threo-Isocitric acid  (cytosol)
   Genes: NZ_CP072018_1_884

20. citrate hydroxymutase (rxn15172_c0), EC 4.2.1.3
   Citrate <=> D-erythro-Isocitric acid  (cytosol)
   Genes: NZ_CP072018_1_884

Genes: NZ_CP072018_1_345, NZ_CP072018_1_2132, NZ_CP072018_1_2133, NZ_CP072018_1_2157, NZ_CP072018_1_884, NZ_CP072018_1_1247